AGORA2 Cutibacterium acnes FZ1 2 0: Heme synthesis
Organism: Cutibacterium acnes FZ1 2 0
10 reactions and 11 genes.

1. glutamate-1-semialdehyde aminotransferase, EC 5.4.3.8
   L-Glutamate 1-semialdehyde <=> 5-Amino-4-oxopentanoate  (cytosol)
   Genes: TIA1EST31_RS09415
   MetaNetX MNXR2422

2. Porphobilinogen Synthase, EC 4.2.1.24
   2 5-Amino-4-oxopentanoate => 2 H2O + H+ + Porphobilinogen  (cytosol)
   Genes: TIA1EST31_RS09410
   Rhea 24067; KEGG R00036; MetaNetX MNXR103095

3. Hydroxymethylbilane Synthase, EC 2.5.1.61, 4.3.1.8
   H2O + 4 Porphobilinogen => Hydroxymethylbilane + 4 Ammonium  (cytosol)
   Genes: TIA1EST31_RS09400
   Rhea 13188; KEGG R00084; MetaNetX MNXR100658

4. Uroporphyrinogen-Iii Synthase, EC 4.2.1.75
   Hydroxymethylbilane => H2O + Uroporphyrinogen III  (cytosol)
   Genes: TIA1EST31_RS09310 or TIA1EST31_RS09405
   KEGG R03165; MetaNetX MNXR105139

5. Uroporphyrinogen Decarboxylase (Uroporphyrinogen Iii), EC 4.1.1.37
   4 H+ + Uroporphyrinogen III => 4 CO2 + Coproporphyrinogen III  (cytosol)
   Genes: TIA1EST31_RS09390
   KEGG R03197; MetaNetX MNXR105140

6. Coproporphyrinogen Oxidase (O2 Required), EC 1.3.3.3
   Coproporphyrinogen III + 2 H+ + O2 => 2 CO2 + 2 H2O + Protoporphyrinogen IX  (cytosol)
   Genes: TIA1EST31_RS06605
   Rhea 18260; KEGG R03220; MetaNetX MNXR96880

7. protoporphyrin hydrolase, EC 1.3.3.4
   3 O2 + 2 Protoporphyrinogen IX => 6 H2O + 2 Protoporphyrin  (cytosol)
   Genes: TIA1EST31_RS09395 or TIA1EST31_RS01240
   MetaNetX MNXR69777

8. Ferrochelatase, Cytosol
   Fe2+ + Protoporphyrin => 2 H+ + Protoheme  (cytosol)
   Genes: TIA1EST31_RS09380
   MetaNetX MNXR70157

9. Heme O synthase, EC 2.5.1.-
   Farnesyl diphosphate + H2O + Protoheme => Heme O + Diphosphate  (cytosol)
   Genes: TIA1EST31_RS03460
   MetaNetX MNXR83103

10. uroporphyrinogen decarboxylase (uroporphyrinogen I), EC 4.1.1.37
   UroporphyrinogenI + 4 H+ => 4 CO2 + Coproporphyrinogen I  (cytosol)
   Genes: TIA1EST31_RS09390
   MetaNetX MNXR5289